# Cardiolipin Biosynthesis CL(i-14:0/i-17:0/a-17:0/a-21:0) (SMP0063322, PW064281)

Organism: Homo sapiens
Category: Disease

## Description
Cardiolipin (CL) is an important component of the inner mitochondrial membrane where it constitutes about 20% of the total lipid composition. It is essential for the optimal function of numerous enzymes that are involved in mitochondrial energy metabolism. (Wikipedia) Cardiolipin biosynthesis occurs mainly in the mitochondria, but there also exists an alternative synthesis route for CDP-diacylglycerol that takes place in the endoplasmic reticulum. This second route may supplement this pathway. All membrane-localized enzymes are coloured dark green in the image. First, dihydroxyacetone phosphate (or glycerone phosphate) from glycolysis is used by the cytosolic enzyme glycerol-3-phosphate dehydrogenase [NAD(+)] to synthesize sn-glycerol 3-phosphate. Second, the mitochondrial outer membrane enzyme glycerol-3-phosphate acyltransferase esterifies an acyl-group to the sn-1 position of sn-glycerol 3-phosphate to form 1-acyl-sn-glycerol 3-phosphate (lysophosphatidic acid or LPA). Third, the enzyme 1-acyl-sn-glycerol-3-phosphate acyltransferase converts LPA into phosphatidic acid (PA or 1,2-diacyl-sn-glycerol 3-phosphate) by esterifying an acyl-group to the sn-2 position of the glycerol backbone. PA is then transferred to the inner mitochondrial membrane to continue cardiolipin synthesis. Fourth, magnesium-dependent phosphatidate cytidylyltransferase catalyzes the conversion of PA into CDP-diacylglycerol. Fifth, CDP-diacylglycerol--glycerol-3-phosphate 3-phosphatidyltransferase synthesizes phosphatidylglycerophosphate (PGP). Sixth, phosphatidylglycerophosphatase and protein-tyrosine phosphatase dephosphorylates PGP to form phosphatidylglycerol (PG). Last, cardiolipin synthase catalyzes the synthesis of cardiolipin by transferring a phosphatidyl group from a second CDP-diacylglycerol to PG. It requires a divalent metal cation cofactor. Newly synthesized cardiolipins undergo remodeling, a process carried out by the enzyme tafazzin. A mutated tafazzin gene disrupts this post-synthetic remodeling and causes Barth syndrome (BTHS), an X-linked human disease (PMID: 16973164). BTHS patients seem to lack acyl specificity and consequently, many potential cardiolipin species can exist (PMID: 16226238).

## Reactions and transport
1. NADH + Dihydroxyacetone phosphate + Hydrogen Ion => NAD + Glycerol 3-phosphate; catalysed by Glycerol-3-phosphate dehydrogenase [NAD(+)], cytoplasmic (GPD1)
2. Isotetradecanoyl-CoA + Glycerol 3-phosphate => Coenzyme A + LPA(i-14:0/0:0); catalysed by Glycerol-3-phosphate acyltransferase 1, mitochondrial (GPAM)
3. LPA(i-14:0/0:0) + Isoheptadecanoyl-CoA => Coenzyme A + PA(i-14:0/i-17:0); catalysed by 1-acyl-sn-glycerol-3-phosphate acyltransferase epsilon (AGPAT5)
4. Cytidine triphosphate + PA(i-14:0/i-17:0) => CDP-DG(i-14:0/i-17:0) + Pyrophosphate; catalysed by Phosphatidate cytidylyltransferase 2 (CDS2); EC 2.7.7.41
5. CDP-DG(i-14:0/i-17:0) + Glycerol 3-phosphate => Cytidine monophosphate + PGP(i-14:0/i-17:0); catalysed by CDP-diacylglycerol--glycerol-3-phosphate 3-phosphatidyltransferase, mitochondrial (PGS1); EC 2.7.8.5
6. PGP(i-14:0/i-17:0) + Water => PG(i-14:0/i-17:0) + Phosphate; catalysed by Phosphatidylglycerophosphatase and protein-tyrosine phosphatase 1 (PTPMT1)
7. CDP-DG(a-17:0/a-21:0) + PG(i-14:0/i-17:0) => Cytidine monophosphate + CL(i-14:0/i-17:0/a-17:0/a-21:0); catalysed by Cardiolipin synthase (CRLS1)

## Linked pathways
Glycolysis via Dihydroxyacetone phosphate

## Proteins
Phosphatidate cytidylyltransferase 2 (CDS2, O95674); Cardiolipin synthase (CRLS1, Q9UJA2); CDP-diacylglycerol--glycerol-3-phosphate 3-phosphatidyltransferase, mitochondrial (PGS1, Q32NB8); Glycerol-3-phosphate acyltransferase 1, mitochondrial (GPAM, Q9HCL2); Glycerol-3-phosphate dehydrogenase [NAD(+)], cytoplasmic (GPD1, P21695); Phosphatidylglycerophosphatase and protein-tyrosine phosphatase 1 (PTPMT1, Q8WUK0); 1-acyl-sn-glycerol-3-phosphate acyltransferase epsilon (AGPAT5, Q9NUQ2)

## Metabolites
CDP-DG(a-17:0/a-21:0); CDP-DG(i-14:0/i-17:0); CL(i-14:0/i-17:0/a-17:0/a-21:0); Coenzyme A; Cytidine monophosphate; Cytidine triphosphate; Dihydroxyacetone phosphate; Glycerol 3-phosphate; Hydrogen Ion; Isoheptadecanoyl-CoA; Isotetradecanoyl-CoA; LPA(i-14:0/0:0); NAD; NADH; PA(i-14:0/i-17:0); PG(i-14:0/i-17:0); PGP(i-14:0/i-17:0); Phosphate; Pyrophosphate; Water

## References
PMID 16678169, PMID 21173190, PMID 22409430, PMID 18238778, PMID 16460752, PMID 24549054, PMID 7772607, PMID 14702039, PMID 17974005